# De Novo Triacylglycerol Biosynthesis TG(i-24:0/12:0/i-14:0) (SMP0107983, PW109024)

Organism: Rattus norvegicus
Category: Metabolic

## Summary
A triglyceride (TG, triacylglycerol, TAG, or triacylglyceride) is an ester derived from glycerol and three fatty acids. Triglycerides are the main constituents of body fat in humans and other animals, as well as vegetable fat. They are also present in the blood to enable the bidirectional transference of adipose fat and blood glucose from the liver, and are a major component of human skin oils (Wikipedia). De novo biosynthesis of triglycerides is also known as the phosphatidic acid pathway, and it is mainly associated with the liver and adipose tissue. All membrane-localized enzymes are coloured dark green in the image. First, dihydroxyacetone phosphate (or glycerone phosphate) from glycolysis is used by the cytosolic enzyme glycerol-3-phosphate dehydrogenase [NAD(+)] to synthesize sn-glycerol 3-phosphate. Second, the mitochondrial outer membrane enzyme glycerol-3-phosphate acyltransferase esterifies an acyl-group to the sn-1 position of sn-glycerol 3-phosphate to form 1-acyl-sn-glycerol 3-phosphate (lysophosphatidic acid or LPA). The next three steps are localized to the endoplasmic reticulum membrane. The enzyme 1-acyl-sn-glycerol-3-phosphate acyltransferase converts LPA into phosphatidic acid (1,2-diacyl-sn-glycerol 3-phosphate) by esterifying an acyl-group to the sn-2 position of the glycerol backbone. Next, magnesium-dependent phosphatidate phosphatase catalyzes the conversion of phosphatidic acid into diacylglycerol. Last, the enzyme diacylglycerol O-acyltransferase synthesizes triacylglycerol from diacylglycerol and a fatty acyl-CoA.

## Proteins
Glycerol-3-phosphate dehydrogenase [NAD(+)] (Gpd1l, D3ZAP9); Glycerol-3-phosphate acyltransferase 2, mitochondrial (Gpat2, D3ZI76); 1-acylglycerol-3-phosphate O-acyltransferase 1; Lipin 2; Diacylglycerol O-acyltransferase 1 (Dgat1, Q9ERM3)

## Metabolites
Coenzyme A; DG(i-24:0/12:0/0:0); Dihydroxyacetone phosphate; Glycerol 3-phosphate; Hydrogen Ion; Isotetracosanoyl-CoA; Isotetradecanoyl-CoA; LPA(i-24:0/0:0); Lauroyl-CoA; NAD; NADH; PA(i-24:0/12:0); Phosphate; TG(i-24:0/12:0/i-14:0); Water

## Steps
1. NADH + Dihydroxyacetone phosphate + Hydrogen Ion => NAD + Glycerol 3-phosphate; catalysed by Glycerol-3-phosphate dehydrogenase [NAD(+)], cytoplasmic (Gpd1l)
2. Isotetracosanoyl-CoA + Glycerol 3-phosphate => Coenzyme A + LPA(i-24:0/0:0); catalysed by Glycerol-3-phosphate acyltransferase 2, mitochondrial (Gpat2)
3. Transport: LPA(i-24:0/0:0) [Mitochondrial Outer Membrane] => LPA(i-24:0/0:0) [Endoplasmic Reticulum Membrane]
4. Lauroyl-CoA + LPA(i-24:0/0:0) => Coenzyme A + PA(i-24:0/12:0); catalysed by 1-acylglycerol-3-phosphate O-acyltransferase 1
5. Water + PA(i-24:0/12:0) => DG(i-24:0/12:0/0:0) + Phosphate; catalysed by Lipin 2
6. DG(i-24:0/12:0/0:0) + Isotetradecanoyl-CoA => Coenzyme A + TG(i-24:0/12:0/i-14:0); catalysed by Diacylglycerol O-acyltransferase (Dgat1)

## Linked pathways
Glycolysis via Dihydroxyacetone phosphate